bin4.mdl (vicru93/Community-scale-metabolic-modelling-in-AD): Nicotinate and nicotinamide metabolism
Organism: an organism or community that the file does not name
12 reactions and 10 genes.
The model file names no subsystems; reactions are grouped by the subsystem or pathway that their identifiers have in BiGG, VMH, KEGG or MetaCyc, so a group may be only a fragment of its pathway.

- Glycerone-phosphate + Iminoaspartate => 2 H2O + Phosphate + Quinolinate in the cytosol. glycerone phosphate:iminosuccinate alkyltransferase (cyclizing) (EC 2.5.1.72), encoded by bin4_IDBA_re-assembly_contigs.fa_assembly.RAST.CDS.144_mRNA and bin4_IDBA_re-assembly_contigs.fa_assembly.RAST.CDS.144.
- H2O + Nicotinamide ribonucleotide => Phosphate + N-Ribosylnicotinamide in the cytosol. Nicotinamide ribonucleotide phosphohydrolase (EC 3.1.3.5), encoded by bin4_IDBA_re-assembly_contigs.fa_assembly.RAST.CDS.3_mRNA and bin4_IDBA_re-assembly_contigs.fa_assembly.RAST.CDS.3.
- Phosphate + N-Ribosylnicotinamide <=> H+ + Nicotinamide + Ribose 1-phosphate in the cytosol. N-Ribosylnicotinamide:orthophosphate ribosyltransferase (EC 2.4.2.1), encoded by bin4_IDBA_re-assembly_contigs.fa_assembly.RAST.CDS.147_mRNA and bin4_IDBA_re-assembly_contigs.fa_assembly.RAST.CDS.147.
- Phosphate + Nicotinate D-ribonucleoside <=> H+ + Niacin + Ribose 1-phosphate in the cytosol. Nicotinate D-ribonucleoside:orthophosphate ribosyltransferase (EC 2.4.2.1), encoded by bin4_IDBA_re-assembly_contigs.fa_assembly.RAST.CDS.147_mRNA and bin4_IDBA_re-assembly_contigs.fa_assembly.RAST.CDS.147.
- PRPP + Niacin => PPi + Nicotinate ribonucleotide in the cytosol. Nicotinate D-ribonucleotide:diphosphate phosphoribosyltransferase (EC 2.4.2.11), no gene assigned.
- H2O + Nicotinate ribonucleotide => Phosphate + Nicotinate D-ribonucleoside in the cytosol. Nicotinate D-ribonucleotide phosphohydrolase (EC 3.1.3.5), encoded by bin4_IDBA_re-assembly_contigs.fa_assembly.RAST.CDS.3_mRNA and bin4_IDBA_re-assembly_contigs.fa_assembly.RAST.CDS.3.
- H2O + Nicotinamide ribonucleotide <=> NH3 + Nicotinate ribonucleotide in the cytosol. Nicotinamide-D-ribonucleotide amidohydrolase (EC 3.5.1.42), encoded by bin4_IDBA_re-assembly_contigs.fa_assembly.RAST.CDS.359.
- ATP + Nicotinate ribonucleotide <=> PPi + Deamido-NAD in the cytosol. ATP:nicotinamide-nucleotide adenylyltransferase (EC 2.7.7.1, 2.7.7.18), encoded by bin4_IDBA_re-assembly_contigs.fa_assembly.RAST.CDS.843 and bin4_IDBA_re-assembly_contigs.fa_assembly.RAST.CDS.843_mRNA.
- H2O + ATP + L-Glutamine + Deamido-NAD => NAD + PPi + AMP + L-Glutamate + 2 H+ in the cytosol. Deamido-NAD+:L-glutamine amido-ligase (AMP-forming) (EC 6.3.5.1), encoded by bin4_IDBA_re-assembly_contigs.fa_assembly.RAST.CDS.893.
- ATP + NH3 + Deamido-NAD => NAD + PPi + AMP + 2 H+ in the cytosol. deamido-NAD+:ammonia ligase (AMP-forming) (EC 6.3.5.1, 6.3.1.5), encoded by bin4_IDBA_re-assembly_contigs.fa_assembly.RAST.CDS.893.
- ATP + Nicotinamide ribonucleotide => NAD + PPi in the cytosol. ATP:nicotinamide-nucleotide adenylyltransferase (EC 2.7.7.1, 2.7.7.18), encoded by bin4_IDBA_re-assembly_contigs.fa_assembly.RAST.CDS.843 and bin4_IDBA_re-assembly_contigs.fa_assembly.RAST.CDS.843_mRNA.
- H2O + NADP => NAD + Phosphate in the cytosol. NADP+ 2'-phosphohydrolase (EC 3.1.3.2, 3.1.3.-), no gene assigned.

Genes: bin4_IDBA_re-assembly_contigs.fa_assembly.RAST.CDS.144_mRNA, bin4_IDBA_re-assembly_contigs.fa_assembly.RAST.CDS.144, bin4_IDBA_re-assembly_contigs.fa_assembly.RAST.CDS.3_mRNA, bin4_IDBA_re-assembly_contigs.fa_assembly.RAST.CDS.3, bin4_IDBA_re-assembly_contigs.fa_assembly.RAST.CDS.893, bin4_IDBA_re-assembly_contigs.fa_assembly.RAST.CDS.359, bin4_IDBA_re-assembly_contigs.fa_assembly.RAST.CDS.843, bin4_IDBA_re-assembly_contigs.fa_assembly.RAST.CDS.843_mRNA, bin4_IDBA_re-assembly_contigs.fa_assembly.RAST.CDS.147_mRNA, bin4_IDBA_re-assembly_contigs.fa_assembly.RAST.CDS.147